A KEGG organism pathway
Organism: Pseudomonas sp. JY-Q (Prokaryotes > Bacteria > other Gammaproteobacteria > Pseudomonas)
The steps and any description are KEGG's general ones. This genome's genes are matched to them by orthology.

## Reaction sequence 1 (genes listed for only part of it)
1) Palmitoyl-CoA => trans-Hexadec-2-enoyl-CoA. Palmitoyl-CoA + FAD <=> trans-Hexadec-2-enoyl-CoA + FADH2 (R01279, EC 1.3.8.7, 1.3.99.-). Catalysed by acyl-CoA dehydrogenase: AA098_10965, AA098_14845, AA098_17140; acyl-CoA dehydrogenase: fadE (AA098_08175).
2) trans-Hexadec-2-enoyl-CoA <=> (S)-3-Hydroxyhexadecanoyl-CoA. (S)-3-Hydroxyhexadecanoyl-CoA <=> trans-Hexadec-2-enoyl-CoA + H2O (R04738, EC 4.2.1.17). Catalysed by enoyl-CoA hydratase: AA098_09565, AA098_14265; 3-hydroxyacyl-CoA dehydrogenase / enoyl-CoA hydratase / 3-hydroxybutyryl-CoA epimerase / enoyl-CoA isomerase: fadB (AA098_09130).
3) (S)-3-Hydroxyhexadecanoyl-CoA <=> 3-Oxopalmitoyl-CoA. (S)-3-Hydroxyhexadecanoyl-CoA + NAD+ <=> 3-Oxopalmitoyl-CoA + NADH + H+ (R04737, EC 1.1.1.35). Catalysed by 3-hydroxyacyl-CoA dehydrogenase / enoyl-CoA hydratase / 3-hydroxybutyryl-CoA epimerase / enoyl-CoA isomerase: fadB.
4) 3-Oxopalmitoyl-CoA <=> Tetradecanoyl-CoA + Acetyl-CoA. Tetradecanoyl-CoA + Acetyl-CoA <=> CoA + 3-Oxopalmitoyl-CoA (R03991, EC 2.3.1.16). Catalysed by acetyl-CoA acyltransferase: fadA (AA098_09135).
5) Tetradecanoyl-CoA => trans-Tetradec-2-enoyl-CoA. Tetradecanoyl-CoA + FAD <=> trans-Tetradec-2-enoyl-CoA + FADH2 (R03990, EC 1.3.8.7, 1.3.99.-). Catalysed by acyl-CoA dehydrogenase: AA098_10965, AA098_14845, AA098_17140; acyl-CoA dehydrogenase: fadE.
6) trans-Tetradec-2-enoyl-CoA <=> (S)-3-Hydroxytetradecanoyl-CoA. (S)-3-Hydroxytetradecanoyl-CoA <=> trans-Tetradec-2-enoyl-CoA + H2O (R04740, EC 4.2.1.17). Catalysed by enoyl-CoA hydratase: AA098_09565, AA098_14265; 3-hydroxyacyl-CoA dehydrogenase / enoyl-CoA hydratase / 3-hydroxybutyryl-CoA epimerase / enoyl-CoA isomerase: fadB.
7) (S)-3-Hydroxytetradecanoyl-CoA <=> 3-Oxotetradecanoyl-CoA. (S)-3-Hydroxytetradecanoyl-CoA + NAD+ <=> 3-Oxotetradecanoyl-CoA + NADH (R04739, EC 1.1.1.35). Catalysed by 3-hydroxyacyl-CoA dehydrogenase / enoyl-CoA hydratase / 3-hydroxybutyryl-CoA epimerase / enoyl-CoA isomerase: fadB.
8) 3-Oxotetradecanoyl-CoA <=> Lauroyl-CoA + Acetyl-CoA. Lauroyl-CoA + Acetyl-CoA <=> CoA + 3-Oxotetradecanoyl-CoA (R03858, EC 2.3.1.16). Catalysed by acetyl-CoA acyltransferase: fadA.
9) Lauroyl-CoA => 2-trans-Dodecenoyl-CoA. Lauroyl-CoA + FAD <=> 2-trans-Dodecenoyl-CoA + FADH2 (R03857, EC 1.3.8.7, 1.3.99.-). Catalysed by acyl-CoA dehydrogenase: AA098_10965, AA098_14845, AA098_17140; acyl-CoA dehydrogenase: fadE.
10) 2-trans-Dodecenoyl-CoA <=> (S)-3-Hydroxydodecanoyl-CoA. (S)-3-Hydroxydodecanoyl-CoA <=> 2-trans-Dodecenoyl-CoA + H2O (R04170, EC 4.2.1.17). Catalysed by enoyl-CoA hydratase: AA098_09565, AA098_14265; 3-hydroxyacyl-CoA dehydrogenase / enoyl-CoA hydratase / 3-hydroxybutyryl-CoA epimerase / enoyl-CoA isomerase: fadB.
11) (S)-3-Hydroxydodecanoyl-CoA <=> 3-Oxododecanoyl-CoA. (S)-3-Hydroxydodecanoyl-CoA + NAD+ <=> 3-Oxododecanoyl-CoA + NADH + H+ (R04741, EC 1.1.1.35). Catalysed by 3-hydroxyacyl-CoA dehydrogenase / enoyl-CoA hydratase / 3-hydroxybutyryl-CoA epimerase / enoyl-CoA isomerase: fadB.
12) 3-Oxododecanoyl-CoA <=> Decanoyl-CoA + Acetyl-CoA. Decanoyl-CoA + Acetyl-CoA <=> CoA + 3-Oxododecanoyl-CoA (R04742, EC 2.3.1.16). Catalysed by acetyl-CoA acyltransferase: fadA.
13) Decanoyl-CoA => trans-Dec-2-enoyl-CoA. Decanoyl-CoA + FAD <=> trans-Dec-2-enoyl-CoA + FADH2 (R04754, EC 1.3.8.7, 1.3.99.-). Catalysed by acyl-CoA dehydrogenase: AA098_10965, AA098_14845, AA098_17140; acyl-CoA dehydrogenase: fadE.
14) trans-Dec-2-enoyl-CoA <=> (S)-Hydroxydecanoyl-CoA. (S)-Hydroxydecanoyl-CoA <=> trans-Dec-2-enoyl-CoA + H2O (R04744, EC 4.2.1.17). Catalysed by enoyl-CoA hydratase: AA098_09565, AA098_14265; 3-hydroxyacyl-CoA dehydrogenase / enoyl-CoA hydratase / 3-hydroxybutyryl-CoA epimerase / enoyl-CoA isomerase: fadB.
15) (S)-Hydroxydecanoyl-CoA <=> 3-Oxodecanoyl-CoA. Reaction R04743. No gene is listed for this step.
16) 3-Oxodecanoyl-CoA <=> Octanoyl-CoA + Acetyl-CoA. Octanoyl-CoA + Acetyl-CoA <=> CoA + 3-Oxodecanoyl-CoA (R03778, EC 2.3.1.16). Catalysed by acetyl-CoA acyltransferase: fadA.
17) Octanoyl-CoA => trans-Oct-2-enoyl-CoA. Octanoyl-CoA + FAD <=> trans-Oct-2-enoyl-CoA + FADH2 (R03777, EC 1.3.8.7, 1.3.99.-). Catalysed by acyl-CoA dehydrogenase: AA098_10965, AA098_14845, AA098_17140; acyl-CoA dehydrogenase: fadE.
18) trans-Oct-2-enoyl-CoA <=> (S)-3-Hydroxyoctanoyl-CoA. (S)-3-Hydroxyoctanoyl-CoA <=> trans-Oct-2-enoyl-CoA + H2O (R04746, EC 4.2.1.17). Catalysed by enoyl-CoA hydratase: AA098_09565, AA098_14265; 3-hydroxyacyl-CoA dehydrogenase / enoyl-CoA hydratase / 3-hydroxybutyryl-CoA epimerase / enoyl-CoA isomerase: fadB.
19) (S)-3-Hydroxyoctanoyl-CoA <=> 3-Oxooctanoyl-CoA. (S)-3-Hydroxyoctanoyl-CoA + NAD+ <=> 3-Oxooctanoyl-CoA + NADH + H+ (R04745, EC 1.1.1.35). Catalysed by 3-hydroxyacyl-CoA dehydrogenase / enoyl-CoA hydratase / 3-hydroxybutyryl-CoA epimerase / enoyl-CoA isomerase: fadB.
20) 3-Oxooctanoyl-CoA <=> Hexanoyl-CoA + Acetyl-CoA. Hexanoyl-CoA + Acetyl-CoA <=> CoA + 3-Oxooctanoyl-CoA (R04747, EC 2.3.1.16). Catalysed by acetyl-CoA acyltransferase: fadA.
21) Hexanoyl-CoA => trans-Hex-2-enoyl-CoA. Hexanoyl-CoA + FAD <=> trans-Hex-2-enoyl-CoA + FADH2 (R04751, EC 1.3.8.1, 1.3.8.7, 1.3.99.-). Catalysed by butyryl-CoA dehydrogenase: AA098_09560; acyl-CoA dehydrogenase: AA098_10965, AA098_14845, AA098_17140; acyl-CoA dehydrogenase: fadE.
22) trans-Hex-2-enoyl-CoA <=> (S)-Hydroxyhexanoyl-CoA. (S)-Hydroxyhexanoyl-CoA <=> trans-Hex-2-enoyl-CoA + H2O (R04749, EC 4.2.1.17). Catalysed by enoyl-CoA hydratase: AA098_09565, AA098_14265; 3-hydroxyacyl-CoA dehydrogenase / enoyl-CoA hydratase / 3-hydroxybutyryl-CoA epimerase / enoyl-CoA isomerase: fadB.
23) (S)-Hydroxyhexanoyl-CoA <=> 3-Oxohexanoyl-CoA. (S)-Hydroxyhexanoyl-CoA + NAD+ <=> 3-Oxohexanoyl-CoA + NADH + H+ (R04748, EC 1.1.1.35). Catalysed by 3-hydroxyacyl-CoA dehydrogenase / enoyl-CoA hydratase / 3-hydroxybutyryl-CoA epimerase / enoyl-CoA isomerase: fadB.
24) 3-Oxohexanoyl-CoA <=> Butanoyl-CoA + Acetyl-CoA. Acetyl-CoA + Butanoyl-CoA <=> CoA + 3-Oxohexanoyl-CoA (R01177, EC 2.3.1.16, 2.3.1.9). Catalysed by acetyl-CoA C-acetyltransferase: AA098_24500, AA098_04720, AA098_09555, AA098_17285; acetyl-CoA acyltransferase: fadA.
25) Butanoyl-CoA => Crotonoyl-CoA. Butanoyl-CoA + FAD <=> FADH2 + Crotonoyl-CoA (R01175, EC 1.3.8.1, 1.3.8.7, 1.3.99.-). Catalysed by butyryl-CoA dehydrogenase: AA098_09560; acyl-CoA dehydrogenase: AA098_10965, AA098_14845, AA098_17140; acyl-CoA dehydrogenase: fadE.
26) Crotonoyl-CoA <=> (S)-3-Hydroxybutanoyl-CoA. (S)-3-Hydroxybutanoyl-CoA <=> Crotonoyl-CoA + H2O (R03026, EC 4.2.1.17). Catalysed by enoyl-CoA hydratase: AA098_09565, AA098_14265; 3-hydroxyacyl-CoA dehydrogenase / enoyl-CoA hydratase / 3-hydroxybutyryl-CoA epimerase / enoyl-CoA isomerase: fadB.
27) (S)-3-Hydroxybutanoyl-CoA <=> Acetoacetyl-CoA. (S)-3-Hydroxybutanoyl-CoA + NAD+ <=> Acetoacetyl-CoA + NADH + H+ (R01975, EC 1.1.1.35). Catalysed by 3-hydroxyacyl-CoA dehydrogenase / enoyl-CoA hydratase / 3-hydroxybutyryl-CoA epimerase / enoyl-CoA isomerase: fadB.
28) Acetoacetyl-CoA <=> Acetyl-CoA. 2 Acetyl-CoA <=> CoA + Acetoacetyl-CoA (R00238, EC 2.3.1.16, 2.3.1.9). Catalysed by acetyl-CoA C-acetyltransferase: AA098_24500, AA098_04720, AA098_09555, AA098_17285; acetyl-CoA acyltransferase: fadA.

## Further reactions
* Hexadecanoic acid <=> Palmitoyl-CoA. ATP + Hexadecanoic acid + CoA <=> AMP + Palmitoyl-CoA + Diphosphate (R01280, EC 6.2.1.3). Catalysed by long-chain-fatty-acid---CoA ligase: AA098_20540, AA098_20545, AA098_00100.
* (S)-3-Hydroxybutanoyl-CoA <=> (R)-3-Hydroxybutanoyl-CoA (R03276, EC 5.1.2.3). Catalysed by 3-hydroxyacyl-CoA dehydrogenase / enoyl-CoA hydratase / 3-hydroxybutyryl-CoA epimerase / enoyl-CoA isomerase: fadB.
* Glutaryl-CoA => Crotonoyl-CoA. Glutaryl-CoA + FAD <=> FADH2 + Crotonoyl-CoA + CO2 (R02487, EC 1.3.8.6). Catalysed by glutaryl-CoA dehydrogenase: AA098_26865.
* cis,cis-3,6-Dodecadienoyl-CoA <=> trans,cis-Lauro-2,6-dienoyl-CoA (R04756, EC 5.3.3.8). Catalysed by 3-hydroxyacyl-CoA dehydrogenase / enoyl-CoA hydratase / 3-hydroxybutyryl-CoA epimerase / enoyl-CoA isomerase: fadB.
* Primary alcohol <=> Aldehyde. Primary alcohol + NAD+ <=> Aldehyde + NADH + H+ (R00623, EC 1.1.1.1). Catalysed by S-(hydroxymethyl)glutathione dehydrogenase / alcohol dehydrogenase: AA098_06395; alcohol dehydrogenase, propanol-preferring: adhP (AA098_17625).
* Aldehyde <=> Fatty acid. Aldehyde + NAD+ + H2O <=> Fatty acid + NADH + H+ (R00631, EC 1.2.1.3). Catalysed by aldehyde dehydrogenase (NAD+): AA098_17115.
* Oxidized rubredoxin => Reduced rubredoxin. 2 Reduced rubredoxin + NAD+ + H+ <=> 2 Oxidized rubredoxin + NADH (R02000, EC 1.18.1.1). Catalysed by rubredoxin---NAD+ reductase: AA098_00125, AA098_00405.

Name of this pathway: Fatty acid degradation - Pseudomonas sp. JY-Q
KEGG pathway psjy00071
Class: Metabolism > Lipid metabolism

## Modules complete in this genome
* beta-Oxidation, acyl-CoA synthesis (M00086)
* beta-Oxidation (M00087)
